AGORA2 Escherichia coli KTE183: Aminosugar metabolism
Organism: Escherichia coli KTE183
20 reactions and 36 genes.

1. Hexosaminidase (AHEXASE3), EC 3.2.1.52
   N,N-diacetylchitobiose + H2O <-> 2 N-acetyl-D-glucosamine  (cytosol)
   Genes: WP_000529300.1

2. UDPglucosamine 4-epimerase (G4E)
   UDP-glucosamine <-> UDP-galactosamine  (cytosol)
   Genes: A13C_RS01595 or WP_001265443.1

3. Hexokinase (D-Glucosamine:ATP) (HEX10), EC 2.7.1.1, 2.7.1.8
   ATP + D-Glucosamine -> ADP + D-Glucosamine 6-phosphate + H+  (cytosol)
   Genes: WP_001207098.1 or A13C_RS17425

4. Glucosamine-6-Phosphate Deaminase (G6PDA), EC 3.5.99.6
   D-Glucosamine 6-phosphate + H2O -> D-Fructose 6-phosphate + Ammonium  (cytosol)
   Genes: A13C_RS01945 or WP_001560856.1 or WP_001518910.1 or WP_000766886.1

5. Glutamine-Fructose-6-Phosphate Transaminase (GF6PTA), EC 2.6.1.16
   D-Fructose 6-phosphate + L-glutamine -> D-Glucosamine 6-phosphate + L-glutamate  (cytosol)
   Genes: 1181729.3.3035.peg

6. Phosphoacetylglucosamine Mutase (ACGAMPM), EC 5.4.2.3
   N-acetyl-D-glucosamine 6-phosphate(2-) <-> N-Acetyl-D-glucosamine 1-phosphate  (cytosol)
   Genes: WP_000816471.1 or WP_000090646.1 or A13C_RS05545

7. UDP-N-Acetylglucosamine Diphosphorylase (UAGDP), EC 2.7.7.23
   N-Acetyl-D-glucosamine 1-phosphate + H+ + UTP -> Diphosphate + UDP-N-acetyl-alpha-D-glucosamine(2-)  (cytosol)
   Genes: 1181729.3.3036_5_4.peg

8. UDP-N-acetylglucosamine 2-epimerase (UAG2E), EC 5.1.3.14
   UDP-N-acetyl-alpha-D-glucosamine(2-) <-> UDP-N-acetyl-D-mannosamine  (cytosol)
   Genes: WP_000866670.1 or A13C_RS13075 or WP_000723250.1 or A13C_RS08945

9. UDP-N-acetyl-D-mannosamine oxidoreductase (UACMAMO), EC 1.1.1.336
   H2O + 2 NAD+ + UDP-N-acetyl-D-mannosamine -> 3 H+ + 2 NADH + UDP-N-acetyl-D-mannosaminouronate  (cytosol)
   Genes: A13C_RS08940 or WP_000006610.1

10. UDP-N-acetyl-D-glucosamine 2-epimerase (Hydrolysis) (UAG2EMA), EC 3.2.1.183, 5.1.3.14, 5.1.3.7
   H2O + UDP-N-acetyl-alpha-D-glucosamine(2-) <-> N-acetyl-D-mannosamine + H+ + UDP  (cytosol)
   Genes: A13C_RS08945 or WP_000723250.1 or A13C_RS13075 or WP_000866670.1

11. N-acetylneuraminate synthase (ACNAMS), EC 2.5.1.56, 4.1.3.19
   N-acetyl-D-mannosamine + H2O + Phosphoenolpyruvate -> N-acetylneuraminate + phosphate  (cytosol)
   Genes: WP_000066002.1 or A13C_RS13065

12. N-Acetylneuraminate lyase (ACNML), EC 4.1.3.3
   N-acetylneuraminate -> N-acetyl-D-mannosamine + Pyruvate  (cytosol)
   Genes: (A13C_RS11735 or WP_000224714.1) or (A13C_RS11735 or WP_000224714.1)

13. N-Acetyl-D-Mannosamine Kinase (AMANK), EC 2.7.1.60
   N-acetyl-D-mannosamine + ATP -> N-acetyl-D-mannosamine 6-phosphate(2-) + ADP + H+  (cytosol)
   Genes: A13C_RS11750 or WP_000209057.1

14. N-acetylmannosamine 6-phosphate epimerase (AMANAPEr), EC 5.1.3.9
   N-acetyl-D-mannosamine 6-phosphate(2-) <-> N-acetyl-D-glucosamine 6-phosphate(2-)  (cytosol)
   Genes: A13C_RS11745

15. N-Acetylglucosamine-6-Phosphate Deacetylase (AGDC), EC 3.5.1.25
   N-acetyl-D-glucosamine 6-phosphate(2-) + H2O -> Acetate + D-Glucosamine 6-phosphate  (cytosol)
   Genes: WP_000271158.1 or A13C_RS01950 or WP_001350451.1

16. N-Acetyl-D-mannosamine 6-phosphate hydrolase (AMAPH)
   N-acetyl-D-mannosamine + phosphate <-> N-acetyl-D-mannosamine 6-phosphate(2-) + H2O  (cytosol)
   Genes: WP_001350296.1

17. CMP Sialic Acid Synthase (CMPSAS), EC 2.7.7.43
   N-acetylneuraminate + CTP -> CMP-N-acetyl-beta-neuraminate(2-) + Diphosphate  (cytosol)
   Genes: A13C_RS13070

18. UDP-N-Acetylglucosamine 4-Epimerase (UAG4E), EC 5.1.3.7
   UDP-N-acetyl-alpha-D-glucosamine(2-) <-> UDP-N-acetyl-D-galactosamine(2-)  (cytosol)
   Genes: A13C_RS01595 or (A13C_RS01595 or WP_001265443.1)

19. UDP-N-acetylglucosamine acyltransferase (UAGAAT), EC 2.3.1.129
   (R)-3-Hydroxytetradecanoyl-[acyl-carrier protein] + UDP-N-acetyl-alpha-D-glucosamine(2-) <-> acyl carrier protein + UDP-3-O-(3-hydroxytetradecanoyl)-N-acetylglucosamine  (cytosol)
   Genes: WP_000565966.1 or A13C_RS04550

20. UDP-N-acetylglucosamine 1-carboxyvinyltransferase (EC 2.5.1.7) (UAGCVT_r)
   Phosphoenolpyruvate + UDP-N-acetyl-alpha-D-glucosamine(2-) <-> phosphate + UDP-N-acetyl-3-O-(1-carboxyvinyl)-D-glucosamine  (cytosol)
   Genes: WP_000357259.1 or A13C_RS11880

Genes: WP_000816471.1, WP_000090646.1, A13C_RS05545, WP_000066002.1, A13C_RS13065, A13C_RS11735, WP_000224714.1, WP_000271158.1, A13C_RS01950, WP_001350451.1, WP_000529300.1, A13C_RS11745, A13C_RS11750, WP_000209057.1, WP_001350296.1, A13C_RS13070, A13C_RS01595, WP_001265443.1, A13C_RS01945, WP_001560856.1, WP_001518910.1, WP_000766886.1, 1181729.3.3035.peg, WP_001207098.1, A13C_RS17425, A13C_RS08940, WP_000006610.1, WP_000866670.1, A13C_RS13075, WP_000723250.1, A13C_RS08945, WP_000565966.1, A13C_RS04550, WP_000357259.1, A13C_RS11880, 1181729.3.3036_5_4.peg